One subsystem of EMBL GEMs Rhizobium leguminosarum bv trifolii WSM1689, a genome-scale metabolic model of Rhizobium leguminosarum bv trifolii WSM1689: 10 reactions and 10 genes.
The model file names no subsystems; reactions are grouped by the subsystem or pathway that their identifiers have in BiGG, VMH, KEGG or MetaCyc, so a group may be only a fragment of its pathway.

- NADPH + Folate → 7,8-Dihydrofolate + NADP+ in the cytosol. Folate reductase (EC 1.5.1.3), encoded by WP_025395268.1.
- Glycolaldehyde + H2O + NAD+ → Glycolate + 2 H+ + NADH in the cytosol. Glycolaldehyde dehydrogenase (EC 1.2.1.21), encoded by WP_025394162.1 or WP_025394844.1.
- 5,10-Methylenetetrahydrofolate + NADP+ ⇌ 5,10-Methenyltetrahydrofolate + NADPH in the cytosol. Methylenetetrahydrofolate dehydrogenase (NADP) (EC 1.5.1.5), encoded by WP_020048498.1.
- H2O + 5,10-Methenyltetrahydrofolate ⇌ 10-Formyltetrahydrofolate + H+ in the cytosol. Methenyltetrahydrofolate cyclohydrolase (EC 3.5.4.9), encoded by WP_020048498.1 or WP_025395500.1.
- 10-Formyltetrahydrofolate + H2O → Formate + H+ + 5,6,7,8-Tetrahydrofolate in the cytosol. Formyltetrahydrofolate deformylase (EC 3.5.1.10), encoded by WP_025396718.1 or WP_025397608.1.
- ATP + Formate + 5,6,7,8-Tetrahydrofolate → 10-Formyltetrahydrofolate + ADP + Phosphate in the cytosol. Formate-tetrahydrofolate ligase (EC 6.3.4.3), encoded by WP_025395500.1.
- H2O + 5,10-Methenyltetrahydrofolate → 5-Formyltetrahydrofolate + H+ in the cytosol. Tetrahydrofolate aminomethyltransferase (EC 2.1.2.10), encoded by WP_025394022.1.
- 5-Formyltetrahydrofolate + ATP → ADP + 5,10-Methenyltetrahydrofolate + Phosphate in the cytosol. 5 formethyltetrahydrofolate cyclo ligase (EC 6.3.3.2), encoded by WP_025395923.1.
- 2 H+ + 5,10-Methylenetetrahydrofolate + NADH → 5-Methyltetrahydrofolate + NAD+ in the cytosol. 5,10-methylenetetrahydrofolate reductase (NADH) (EC 1.5.1.20), encoded by WP_025395335.1.
- H+ + 5,10-Methylenetetrahydrofolate + NADH → 5-Methyltetrahydrofolate + NAD+ in the cytosol. 5,10-methylenetetrahydrofolate reductase (NADH) (EC 1.5.1.20), encoded by WP_025395335.1.

Genes: WP_025395268.1, WP_025395923.1, WP_025396718.1, WP_025397608.1, WP_025395500.1, WP_025394162.1, WP_025394844.1, WP_020048498.1, WP_025395335.1, WP_025394022.1

Subsystem: Folate Metabolism